One subsystem of 523796.83 (emmamglass/PATHGENN), a genome-scale metabolic model of Staphylococcus aureus subsp. aureus ST398: 3 reactions and 4 genes.
The model file names no subsystems; reactions are grouped by the subsystem or pathway that their identifiers have in BiGG, VMH, KEGG or MetaCyc, so a group may be only a fragment of its pathway.
Identifiers like sud:ST398NM01_0219 are KEGG genes, often of other species, which seem to stand in for this genome's matching genes.

- (5-L-Glutamyl)-peptide + Taurine <=> 5-Glutamyl-taurine + Peptide in the cytosol. (5-L-Glutamyl)-Peptide:Taurine 5-Glutamyltransferase (EC 2.3.2.2), encoded by sud:ST398NM01_0219.
- Phosphate + Acetyl-CoA <=> CoA + Acetylphosphate in the cytosol. Acetyl-Coa:Phosphate Acetyltransferase (EC 2.3.1.8), encoded by sud:ST398NM01_0662 or orh:Ornrh_2294.
- ATP + Acetate <=> ADP + Acetylphosphate in the cytosol. Acetate Kinase (Ec:2.7.2.1) (EC 2.7.2.15), encoded by sar:SAR1789.

Genes: sud:ST398NM01_0219, sud:ST398NM01_0662, orh:Ornrh_2294, sar:SAR1789

Subsystem: Taurine and hypotaurine metabolism